Finegoldia magna ATCC 29328 (cgj-tang/MAMBO_MCMC_run), a genome-scale metabolic model of Finegoldia magna ATCC 29328: subsystems with one or two reactions
The model file names no subsystems; reactions are grouped by the subsystem or pathway that their identifiers have in BiGG, VMH, KEGG or MetaCyc, so a group may be only a fragment of its pathway.

Tyrosine metabolism
1. 3,4-Dihydroxyphenylethyleneglycol:NAD+ oxidoreductase (34DHOXPEGOX), EC 1.1.1.1
   3,4-Dihydroxymandelaldehyde + H+ + NADH ⇌ 3,4-Dihydroxyphenylethyleneglycol + NAD+  (cytosol)
   Genes: g.927.peg.1317

beta-Alanine metabolism
1. 4-Aminobutyraldehyde:nad[c]+ oxidoreductase (ABUTR), EC 1.2.1.3
   4-Aminobutanal + H2O + NADP+ ⇌ 4-Aminobutanoate + 2 H+ + NADPH  (cytosol)
   Genes: g.927.peg.367
2. beta-Aminopropion aldehyde:NAD+ oxidoreductase (BAMPPALDOX), EC 1.2.1.36
   beta-Aminopropion aldehyde + H2O + NAD+ → beta-alanine + 2 H+ + NADH  (cytosol)
   Genes: g.927.peg.367

Lysine metabolism
1. Lysine biosynthesis AAA pathway 2/AcetylCoA to Lysine (ACCOALYS2)
   N2-Acetyl-L-aminoadipyl-delta-phosphate + NADPH → N2-Acetyl-L-aminoadipate semialdehyde + NADP+ + phosphate  (cytosol)
   Genes: g.927.peg.1651
2. L-2-Amino-6-oxopimelate conversion to 2,3,4,5-Tetrahydrodipicolinate (spontaneous) (L2A6ODs)
   L-2-Amino-6-oxopimelate → H2O + H+ + 2,3,4,5-Tetrahydrodipicolinate  (cytosol)
   Genes: Unknown

Lipids
1. (S)-2-methylbutanoyl-CoA:oxygen 2,3-oxidoreductase (ACOAD20), EC 1.3.8.1
   2 2-methylbutanoyl-CoA(4-) + O2 → 2 2-methylcrotonoyl-CoA(4-) + 2 H2O  (cytosol)
   Genes: g.927.peg.1570

Thiamine metabolism
1. 4-amino-5-hydroxymethyl-2-methylpyrimidine synthetase (AHMMPS)
   5-amino-1-(5-phospho-D-ribosyl)imidazole + H2O → 4-Amino-5-hydroxymethyl-2-methylpyrimidine + glycolaldehyde + 0.5 O2 + phosphate  (cytosol)
   Genes: g.927.peg.362
2. Thiamin pyrophosphokinase (EC 2.7.6.2) (TMDPK), EC 4.2.3.1
   ATP + Thiamin → AMP + H+ + Thiamine diphosphate  (cytosol)
   Genes: g.927.peg.1572

Ubiquinone and other terpenoid-quinone biosynthesis
1. S-adenosylmethione:2-demthylmenaquinone methyltransferase (menaquinone 8) (AMMQT8r)
   2-Demethylmenaquinone 8 + S-Adenosyl-L-methionine ⇌ S-Adenosyl-L-homocysteine + H+ + Menaquinone 8  (cytosol)
   Genes: Unknown

Oxidative Phosphorylation
1. ATP synthase (four protons for one ATP) (ATPS4r), EC 3.6.3.14
   ADP [cytosol] + 4 H+ [extracellular] + phosphate [cytosol] ⇌ ATP [cytosol] + H2O [cytosol] + 3 H+ [cytosol]
   Genes: (334413.6.peg.1276 and 334413.6.peg.1277 and 334413.6.peg.1278 and 334413.6.peg.1279 and 334413.6.peg.1280 and 334413.6.peg.1281 and 334413.6.peg.1282) or (334413.6.peg.1283 and 334413.6.peg.1366 and 334413.6.peg.1367 and 334413.6.peg.1368 and 334413.6.peg.1370 and 334413.6.peg.1371 and 334413.6.peg.1372 and 334413.6.peg.1373)
2. cytochrome oxidase bd (ubiquinol-8: 2 protons) (CYTBD), EC 1.10.3.14
   2 H+ [cytosol] + 0.5 O2 [cytosol] + Ubiquinol-8 [cytosol] → H2O [cytosol] + 2 H+ [extracellular] + Ubiquinone-8 [cytosol]
   Genes: Unknown and Unknown and (g.927.peg.114 or g.927.peg.377 or g.927.peg.157) and Unknown and Unknown and g.927.peg.100

Nitrogen metabolism
1. Carbamate kinase (CBMKr), EC 2.7.2.2
   ATP + CO2 + Ammonium ⇌ ADP + Carbamoyl phosphate + 2 H+  (cytosol)
   Genes: g.927.peg.594

Other Amino Acid Metabolism
1. choline dehydrogenase (CHOLD), EC 1.1.99.1
   Choline + NAD+ → betaine aldehyde + H+ + NADH  (cytosol)
   Genes: g.927.peg.1317

Pyrimidine metabolism
1. dCMP deaminase (DCMPDA), EC 3.5.4.12
   dCMP + H2O + H+ ⇌ dUMP + Ammonium  (cytosol)
   Genes: g.927.peg.434
2. Uridine kinase (ITP:Uridine) (URIK3), EC 3.2.1.18
   ITP(3-) + Uridine → H+ + IDP(3-) + UMP  (cytosol)
   Genes: g.927.peg.94 or g.927.peg.1057

Pyrimidine catabolism
1. dCTP aminohydrolase (dUMP-forming) (DCTPAH)
   dCTP + 2 H2O → dUMP + Ammonium + Diphosphate  (cytosol)
   Genes: g.927.peg.1766

Secondary transporters
1. 2-dehydro-3-deoxy-D-gluconate transport via proton symport, reversible (DDGLCNt2r)
   2-Dehydro-3-deoxy-D-gluconate [extracellular] + H+ [extracellular] ⇌ 2-Dehydro-3-deoxy-D-gluconate [cytosol] + H+ [cytosol]
   Genes: g.927.peg.1442

Folate biosynthesis
1. dihydroneopterin aldolase (DHNPA), EC 4.1.2.25
   Dihydroneopterin → 2-Amino-4-hydroxy-6-hydroxymethyl-7,8-dihydropteridine + glycolaldehyde  (cytosol)
   Genes: g.927.peg.996
2. dihydropteroate synthase (DHPS), EC 2.5.1.15
   2-Amino-4-hydroxy-6-hydroxymethyl-7,8-dihydropteridine + 4-Aminobenzoate → Dihydropteroate + H2O  (cytosol)
   Genes: g.927.peg.4

Fatty acid oxidation
1. fatty-acyl-ACP hydrolase, reversed (FA180ACPHrev), EC 3.1.4.14
   acyl carrier protein + H+ + octadecanoate (n-C18:0) → H2O + Octadecanoyl-ACP (n-C18:0ACP)  (cytosol)
   Genes: Unknown

Methane metabolism
1. formate dehydrogenase (FDH), EC 1.2.1.2
   Formate + NAD+ → CO2 + NADH  (cytosol)
   Genes: g.927.peg.1034

N-Glycan biosynthesis
1. farnesyltranstransferase (trans,trans,cis-geranylgeranyl diphosphate-generating) (FT), EC 6.3.2.17
   Farnesyl diphosphate + Isopentenyl diphosphate → Diphosphate + trans,trans,cis-Geranylgeranyl diphosphate  (cytosol)
   Genes: g.927.peg.1806

Citric Acid Cycle
1. fumarase (FUM), EC 4.2.1.2
   Fumarate + H2O ⇌ (S)-malate(2-)  (cytosol)
   Genes: 334413.6.peg.205
2. ITP oxaloacetate carboxy lyase adding ITP phosphoenolpyruvate forming, irreversible (OAACLi)
   ITP(3-) + Oxaloacetate → CO2 + IDP(3-) + Phosphoenolpyruvate  (cytosol)
   Genes: g.927.peg.1068

Starch and sucrose metabolism
1. 3 phospho D glyceroyl phosphate alpha D glucose 1 phosphate 6 phosphotransferase (G16BPS)
   3-Phospho-D-glyceroyl phosphate + D-Glucose 1-phosphate + 3 H+ ⇌ 3-Phospho-D-glycerate + D-Glucose 1,6-bisphosphate  (cytosol)
   Genes: g.927.peg.506

Teichoic acid biosynthesis
1. glycerol-3-phosphate cytidylyltransferase (G3PCT), EC 2.7.7.39
   CTP + Glycerol 3-phosphate + H+ → CDPglycerol + Diphosphate  (cytosol)
   Genes: Unknown

Galactose metabolism
1. UTP-glucose-1-phosphate uridylyltransferase (GALU), EC 2.7.7.9
   D-Glucose 1-phosphate + H+ + UTP ⇌ Diphosphate + UDPglucose  (cytosol)
   Genes: g.927.peg.78

Purine synthesis
1. phosphoribosylglycinamide synthetase (PRAGS), EC 6.3.4.13
   ATP + Glycine + 5-Phospho-beta-D-ribosylamine → ADP + N1-(5-Phospho-D-ribosyl)glycinamide + H+ + phosphate  (cytosol)
   Genes: 334413.6.peg.1572
2. phosphoribosylglycinamide formyltransferase, irreversible (GARFTi), EC 2.1.2.2
   10-Formyltetrahydrofolate + N1-(5-Phospho-D-ribosyl)glycinamide → N2-Formyl-N1-(5-phospho-D-ribosyl)glycinamide + H+ + 5,6,7,8-Tetrahydrofolate  (cytosol)
   Genes: 334413.6.peg.1574

Glycine, serine and threonine metabolism
1. glycine-cleavage complex (GCCa), EC 1.4.4.2
   Glycine + H+ + Lipoylprotein → S-Aminomethyldihydrolipoylprotein + CO2  (cytosol)
   Genes: g.927.peg.1607 or g.927.peg.1762
2. 2-Oxobutanoate dehydrogenase, cytosolic (OBDHc), EC 1.2.7.2
   2-Oxobutanoate + CoA + NAD+ → CO2 + NADH + Propanoyl-CoA  (cytosol)

One carbon pool by folate
1. glycine cleavage complex (GCCb), EC 2.1.2.10
   S-Aminomethyldihydrolipoylprotein + 5,6,7,8-Tetrahydrofolate → Dihydrolipolprotein + 5,10-Methylenetetrahydrofolate + Ammonium  (cytosol)
   Genes: (g.927.peg.1737 and g.927.peg.1583) or g.927.peg.956

Glutathione metabolism
1. Gamma-glutamyltransferase (GGTA), EC 2.3.2.2
   L-cysteinylglycine + L-glutamate(1-) → Reduced glutathione + H2O  (cytosol)
   Genes: Unknown

Glyoxylate and dicarboxylate metabolism
1. glyoxylate oxidase (GLXO1), EC 1.2.3.5
   glyoxylate + H2O + NAD+ → 2 H+ + NADH + oxalate(2-)  (cytosol)
   Genes: g.927.peg.367

Glyoxylate Metabolism
1. Glycolate dehydrogenase (NAD) (GLYCLTDx), EC 1.1.1.26
   glyoxylate + H+ + NADH → glycolate + NAD+  (cytosol)
   Genes: (g.927.peg.1486 and g.927.peg.1486) or g.927.peg.1486
2. Glycolate dehydrogenase (NADP) (GLYCLTDy), EC 1.1.1.79
   glyoxylate + H+ + NADPH → glycolate + NADP+  (cytosol)
   Genes: g.927.peg.1486 and g.927.peg.1486

Alternate Carbon and Nitrogen source, Dipeptide Metabolism
1. hydrolysis of glycylphenylalanine (GLYPHEHYc), EC 3.4.11.2, 3.4.13
   Glycylphenylalanine + H2O ⇌ Glycine + L-phenylalanine  (cytosol)
   Genes: g.927.peg.1118 or g.927.peg.502 or g.927.peg.1033 or g.927.peg.610 or g.927.peg.302

Purine metabolism
1. Guanosine ribohydrolase (GNNUC), EC 3.2.2.1
   Guanosine + H2O → Guanine + D-ribose  (cytosol)
   Genes: g.927.peg.103
2. nucleoside-diphosphate kinase (ATP:IDP) (NDPK9), EC 2.7.4.6
   ATP + IDP(3-) ⇌ ADP + ITP(3-)  (cytosol)

Amino acids and related molecules
1. 3 hydroxyisobutyrate dehydrogenase (HIBD), EC 1.1.1.31
   3-hydroxy-2-methylpropanoate + NAD+ → 2-methyl-3-oxopropanoate + H+ + NADH  (cytosol)
   Genes: g.927.peg.1758

Central Metabolism
1. inositol 2 dehydrogenase (INS2D), EC 1.1.1.18
   myo-inositol + NAD+ → 2-Inosose + H+ + NADH  (cytosol)
   Genes: g.927.peg.1695
2. Pyruvate,phosphate dikinase. (PPDK), EC 2.7.9.1
   ATP + phosphate + pyruvate → AMP + H+ + Phosphoenolpyruvate + Diphosphate  (cytosol)
   Genes: g.927.peg.435

Lipopolysaccharide Biosynthesis / Recycling
1. 3-deoxy-manno-octulosonate cytidylyltransferase (KDOCT2), EC 2.7.7.38
   CTP + 3-Deoxy-D-manno-2-octulosonate → CMP-3-deoxy-D-manno-octulosonate + Diphosphate  (cytosol)
   Genes: g.927.peg.1750

Phenylalanine metabolism
1. L-arogenate:2-oxoglutarate aminotransferase (LARGNAT), EC 2.6.1.57
   L-Arogenate + Oxaloacetate ⇌ L-aspartate(1-) + Prephenate  (cytosol)
   Genes: 334413.6.peg.416 or 334413.6.peg.955

Taurine and hypotaurine metabolism
1. 3-Sulfoalanine carboxy-lyase (LCYSTCBOXL), EC 4.1.1.15
   L-cysteate(1-) + H+ → CO2 + Taurine  (cytosol)
   Genes: g.927.peg.726

Methylglyoxal Metabolism
1. lactoylglutathione lyase (LGTHL), EC 4.4.1.5
   Reduced glutathione + methylglyoxal → (R)-S-lactoylglutathionate(1-)  (cytosol)
   Genes: g.927.peg.309

ATP-driven transport
1. L-lysine transport via ABC system (LYSabc), EC 3.6.3.21
   ATP [cytosol] + H2O [cytosol] + L-lysinium(1+) [extracellular] → ADP [cytosol] + H+ [cytosol] + L-lysinium(1+) [cytosol] + phosphate [cytosol]
   Genes: Unknown

Nucleotides and nucleic acids
1. NAD kinase (dTTP) (NADK2), EC 2.7.1.23
   dTTP + NAD+ → dTDP + H+ + NADP+  (cytosol)
   Genes: g.927.peg.335

Nicotinate and nicotinamide metabolism
1. NAPRTase (NAPRT), EC 6.3.4.21
   H+ + Nicotinate + 5-Phospho-alpha-D-ribose 1-diphosphate → Nicotinate D-ribonucleotide + Diphosphate  (cytosol)
   Genes: g.927.peg.1796 or g.927.peg.40 or g.927.peg.622

Peptidoglycan Metabolism
1. phospho-N-acetylmuramoyl-pentapeptide-transferase (gamma-glutamate) (PAPPT2), EC 2.7.8.13
   UDP-N-acetylmuramoyl-L-alanyl-gamma-D-glutamyl-L-lysyl-D-alanyl-D-alanine + Undecaprenyl phosphate → Undecaprenyl-diphospho-N-acetylmuramoyl-L-alanyl-gamma-D-glutamyl-L-lysyl-D-alanyl-D-alanine + UMP  (cytosol)
   Genes: g.927.peg.1760
2. UDP-N-acetylglucosamine-N-acetylmuramyl-(pentapeptide)pyrophosphoryl-undecaprenol N-acetylglucosamine transferase (UAGPT2), EC 2.4.1.227
   Undecaprenyl-diphospho-N-acetylmuramoyl-L-alanyl-gamma-D-glutamyl-L-lysyl-D-alanyl-D-alanine + UDP-N-acetyl-alpha-D-glucosamine(2-) → H+ + Undecaprenyl-diphospho-N-acetylmuramoyl-(N-acetylglucosamine)-L-alanyl-gamma-D-glutamyl-L-lysyl-D-alanyl-D-alanine + UDP  (cytosol)
   Genes: g.927.peg.1718

Amino Acid Metabolism
1. Pyridoxine biosynthesis glutamine amidotransferase (PLPS), EC 2.4.2.-
   Glyceraldehyde 3-phosphate + L-glutamine + D-ribulose 5-phosphate(2-) → L-glutamate(1-) + 3 H2O + H+ + phosphate + Pyridoxal 5'-phosphate  (cytosol)
   Genes: g.927.peg.787

CoA Biosynthesis
1. phosphopantothenate-cysteine ligase (PPNCL3), EC 3.1.3.4
   D-4'-Phosphopantothenate + ATP + L-cysteine → N-((R)-4-Phosphopantothenoyl)-L-cysteine + AMP + H+ + Diphosphate  (cytosol)
   Genes: 334413.6.peg.864

Pentose and glucuronate interconversions
1. L-ribulose-5-phosphate 3-epimerase (RB5PE), EC 5.1.3.22, 5.-.-.-
   L-Ribulose 5-phosphate ⇌ L-Xylulose 5-phosphate  (cytosol)
   Genes: 334413.6.peg.874
2. UDPglucoseNAD+ oxidoreductase (UDPGDr), EC 1.1.1.22
   H2O + 2 NAD+ + UDPglucose ⇌ 3 H+ + 2 NADH + UDP-D-glucuronate  (cytosol)
   Genes: g.927.peg.1086

VITAMIN A METABOLISM
1. retinol dehydrogenase (all-trans) (RDH1), EC 1.1.1.105
   NAD+ + All-trans-Retinol ⇌ H+ + NADH + All-trans-Retinal  (cytosol)
   Genes: g.927.peg.1317

LIPOATE METABOLISM
1. RE1944 (RE1944C), EC 2.3.1.65
   ATP + Lipoate ⇌ lipoyl-AMP(1-) + Diphosphate  (cytosol)
   Genes: g.927.peg.244

PEP-dependent transporter
1. D sorbitol transport via PEPPyr PTS (SBTpts)
   Phosphoenolpyruvate [cytosol] + D-glucitol [extracellular] → pyruvate [cytosol] + D-Sorbitol 6-phosphate [cytosol]
   Genes: g.927.peg.62 and Unknown and Unknown and Unknown and Unknown

Selenoamino acid metabolism
1. Se-Adenosylselenohomocysteine hydrolase (SEAHCYSHYD), EC 3.3.1.1
   H2O + Se-Adenosylselenohomocysteine → Adenosine + Selenohomocysteine  (cytosol)
   Genes: g.927.peg.1645
2. Selenophosphate synthase (SELNPS), EC 2.7.9.3
   ATP + H2O + Selenide → AMP + phosphate + Selenophosphate  (cytosol)
   Genes: g.927.peg.1660

Lipopolysaccharide biosynthesis
1. dTDP-4-dehydrorhamnose reductase, reversible (TDPDRRr), EC 1.1.1.133
   dTDP-4-dehydro-6-deoxy-L-mannose(2-) + H+ + NADPH ⇌ dTDP-L-rhamnose + NADP+  (cytosol)
   Genes: g.927.peg.1684 or g.927.peg.1684

Cofactor and Prosthetic Group Metabolism
1. hydrogen peroxide reductase (thioredoxin) (THIORDXi), EC 1.11.1.7
   Hydrogen peroxide + Reduced thioredoxin → 2 H2O + Oxidized thioredoxin  (cytosol)
   Genes: g.927.peg.1698 or g.927.peg.469

Sulfur metabolism
1. Thioredoxin reductase (EC 1.8.1.9) (TRDRr)
   H+ + NADPH + Oxidized thioredoxin ⇌ NADP+ + Reduced thioredoxin  (cytosol)
   Genes: g.927.peg.1274
2. Thiosulfate thiol sulfurtransferase (TSULST)
   2 Reduced glutathione + thiosulfate(2-) ⇌ Oxidized glutathione + Hydrogen sulfide + Sulfite  (cytosol)
   Genes: g.927.peg.1188 or g.927.peg.178 or g.927.peg.141

Aminosugars metabolism
1. UDP-N-acetylglucosamine 4-epimerase (UAG4E), EC 5.1.3.7
   UDP-N-acetyl-alpha-D-glucosamine(2-) ⇌ UDP-N-acetyl-D-galactosamine(2-)  (cytosol)
   Genes: Unknown

Bile acid synthesis
1. alcohol dehydrogenase Bile acid biosynthesis EC:1.1.1.1 (r0739)
   NAD+ + 5beta-cholestane-3alpha,7alpha,26-triol ⇌ H+ + NADH + 3alpha,7alpha-dihydroxy-5beta-cholestan-26-al  (cytosol)
   Genes: g.927.peg.1317